10-cis-heptadecenoyl-CoA degradation (yeast) in Roseicyclus elongatus
Subsystem of Roseibacterium-elongatum (paromita98/RECONSTRUCTION-OF-GENOME-SCALE-METABOLIC-MODEL), a genome-scale metabolic model of Roseicyclus elongatus. It holds 29 reactions and 4 genes.

reaction | equation | compartment | EC | gene rule | PMID
Succinyl-CoA:acetyl-CoA C-acyltransferase | CoA + 3-Oxoadipyl-CoA → Acetyl-CoA + Succinyl-CoA | cytosol | 2.3.1.174 | NZ_CP004372_1_2277660_2278862 | -
acetyl-CoA:propanoyl-CoA 2-C-acetyltransferase | Acetyl-CoA + Propionyl-CoA ⇌ CoA + 2-Methylacetoacetyl-CoA | cytosol | 2.3.1.9, 2.3.1.16 | NZ_CP004372_1_2277660_2278862 | -
butanoyl-CoA:acetyl-CoA C-butanoyltransferase | Acetyl-CoA + Butyryl-CoA ⇌ CoA + 3-Oxohexanoyl-CoA | cytosol | 2.3.1.9, 2.3.1.16 | NZ_CP004372_1_2277660_2278862 | -
Octanoyl-CoA:acetyl-CoA C-acyltransferase | Acetyl-CoA + Octanoyl-CoA ⇌ CoA + 3-Oxodecanoyl-CoA | cytosol | 2.3.1.9, 2.3.1.16 | NZ_CP004372_1_2277660_2278862 | -
myristoyl-CoA:acetylCoA C-myristoyltransferase | Acetyl-CoA + Myristoyl-CoA ⇌ CoA + 3-Oxopalmitoyl-CoA | cytosol | 2.3.1.9, 2.3.1.16 | NZ_CP004372_1_2277660_2278862 | -
Decanoyl-CoA:acetyl-CoA C-acyltransferase | Acetyl-CoA + Decanoyl-CoA ⇌ CoA + 3-Oxododecanoyl-CoA | cytosol | 2.3.1.9, 2.3.1.16 | NZ_CP004372_1_2277660_2278862 | -
Hexanoyl-CoA:acetyl-CoA C-acyltransferase | Acetyl-CoA + Hexanoyl-CoA ⇌ CoA + 3-Oxooctanoyl-CoA | cytosol | 2.3.1.9, 2.3.1.16 | NZ_CP004372_1_2277660_2278862 | -
rxn03796 | CoA + Benzoyl acetyl-CoA ⇌ H+ + Acetyl-CoA + Benzoyl-CoA | cytosol | 2.3.1.9, 2.3.1.16 | NZ_CP004372_1_2277660_2278862 | -
Acyl-CoA:acetyl-CoA C-acyltransferase | Acetyl-CoA + Acyl-CoA ⇌ CoA + 3-Oxoacyl-CoA | cytosol | 2.3.1.9, 2.3.1.16 | NZ_CP004372_1_2277660_2278862 | -
Lauroyl-CoA:acetyl-CoA C-acyltransferase | Acetyl-CoA + Lauroyl-CoA ⇌ CoA + 3-Oxotetradecanoyl-CoA | cytosol | 2.3.1.9, 2.3.1.16 | NZ_CP004372_1_2277660_2278862 | -
rxn07681 | Acetyl-CoA + OPC6-CoA ⇌ CoA + 3-Oxo-OPC8-CoA | cytosol | 2.3.1.9, 2.3.1.16 | NZ_CP004372_1_2277660_2278862 | -
rxn07685 | Acetyl-CoA + OPC4-CoA ⇌ CoA + 3-Oxo-OPC6-CoA | cytosol | 2.3.1.9, 2.3.1.16 | NZ_CP004372_1_2277660_2278862 | -
rxn07689 | Acetyl-CoA + (+)-7-Isojasmonic acid CoA ⇌ CoA + 3-Oxo-OPC4-CoA | cytosol | 2.3.1.9, 2.3.1.16 | NZ_CP004372_1_2277660_2278862 | -
rxn07727 | Acetyl-CoA + (4Z,7Z,10Z,13Z,16Z,19Z)-Docosahexaenoyl-CoA ⇌ CoA + (6Z,9Z,12Z,15Z,18Z,21Z)-3-Oxotetracosahexa-6,9,12,15,18,21-enoyl-CoA | cytosol | 2.3.1.9, 2.3.1.16 | NZ_CP004372_1_2277660_2278862 | -
rxn07743 | Acetyl-CoA + (4Z,7Z,10Z,13Z,16Z)-Docosapentaenoyl-CoA ⇌ CoA + (6Z,9Z,12Z,15Z,18Z)-3-Oxotetracosapenta-6,9,12,15,18-enoyl-CoA | cytosol | 2.3.1.9, 2.3.1.16 | NZ_CP004372_1_2277660_2278862 | -
7-methyl-3-oxo-6-octenoyl-CoA:acetyl-CoA C-acyltransferase | CoA + 7-Methyl-3-oxo-6-octenoyl-CoA ⇌ Acetyl-CoA + 5-Methylhex-4-enoyl-CoA | cytosol | 2.3.1.9, 2.3.1.16 | NZ_CP004372_1_2277660_2278862 | -
3-methylcrotonyl-CoA:acetyl-CoA C-acyltransferase | CoA + 5-Methyl-3-oxo-4-hexenoyl-CoA ⇌ H+ + Acetyl-CoA + Dimethylacryloyl-CoA | cytosol | 2.3.1.9, 2.3.1.16 | NZ_CP004372_1_2277660_2278862 | -
3-cis-Dodecenoyl-CoA delta3-cis-delta2-trans-isomerase | (3Z)-Dodecenoyl-CoA ⇌ H+ + (2E)-Dodecenoyl-CoA | cytosol | 5.3.3.8 | NZ_CP004372_1_2295820_2297709 or NZ_CP004372_1_3503042_3505219 | -
cis,cis-3,6-Dodecadienoyl-CoA delta3-cis-delta2-trans-isomerase | cis,cis-3,6-Dodecadienoyl-CoA ⇌ trans,cis-Lauro-2,6-dienoyl-CoA | cytosol | 5.3.3.8 | NZ_CP004372_1_2295820_2297709 or NZ_CP004372_1_3503042_3505219 | -
acetyl-CoA C-acyltransferase, putative / 3-ketoacyl-CoA thiolase, putative | CoA + 3alpha,7alpha-Dihydroxy-5beta-24-oxocholestanoyl-CoA → Propionyl-CoA + Chenodeoxyglycocholoyl-CoA | cytosol | 2.3.1.9, 2.3.1.16 | NZ_CP004372_1_2277660_2278862 | -
hexadecenoyl-coa cis-trans isomerization | Hexadecenoyl-CoA → H+ + (2E)-Hexadecenoyl-CoA | cytosol | 5.3.3.8 | NZ_CP004372_1_2295820_2297709 or NZ_CP004372_1_3503042_3505219 | -
3-ketoacyl-CoA thiolase | CoA + 3-Oxostearoyl-CoA → H+ + Acetyl-CoA + Palmitoyl-CoA | cytosol | 2.3.1.9, 2.3.1.16 | NZ_CP004372_1_2277660_2278862 | -
acyl-CoA oxidase (hexadecanoyl-CoA), peroxisomal | O2 + Palmitoyl-CoA → H2O2 + (2E)-Hexadecenoyl-CoA | cytosol | 1.3.3.6 | NZ_CP004372_1_2206599_2205436 | -
Octadecenoyl-coa cis-trans isomerization | Octadecenoyl-CoA → (2E)-Octadecenoyl-CoA | cytosol | 5.3.3.8 | NZ_CP004372_1_2295820_2297709 or NZ_CP004372_1_3503042_3505219 | -
tetradecenoyl-coa cis-trans isomerization | Tetradecenoyl-CoA → H+ + (2E)-Tetradecenoyl-CoA | cytosol | 5.3.3.8 | NZ_CP004372_1_2295820_2297709 or NZ_CP004372_1_3503042_3505219 | -
acyl-CoA oxidase (octadecanoyl-CoA), peroxisomal | H+ + O2 + strcoa → H2O2 + (2E)-Octadecenoyl-CoA | cytosol | 1.3.3.6 | NZ_CP004372_1_2206599_2205436 | -
acyl-CoA oxidase | O2 + Myristoyl-CoA → H2O2 + (2E)-Tetradecenoyl-CoA | cytosol | 1.3.3.6 | NZ_CP004372_1_2206599_2205436 | -
acyl-CoA oxidase (dodecanoyl-CoA), peroxisomal | O2 + Lauroyl-CoA → H2O2 + (2E)-Dodecenoyl-CoA | cytosol | 1.3.3.6 | NZ_CP004372_1_2206599_2205436 | -
acyl-CoA oxidase (decanoyl-CoA), peroxisomal | O2 + Decanoyl-CoA → H2O2 + (2E)-Decenoyl-CoA | cytosol | 1.3.3.6 | NZ_CP004372_1_2206599_2205436 | -

Genes: NZ_CP004372_1_2277660_2278862, NZ_CP004372_1_2295820_2297709, NZ_CP004372_1_3503042_3505219, NZ_CP004372_1_2206599_2205436